Sulfur metabolism in Helicobacter pylori Aklavik117
Subsystem of AGORA2 Helicobacter pylori Aklavik117, a genome-scale metabolic model of Helicobacter pylori Aklavik117, version 2.01. It holds 4 reactions and 6 genes.
Reactions are grouped by the subsystem they have in other AGORA2 strains.

- 2 Aryl thiol + Hydroperoxide ⇌ Water + alcohol + Oxidized thiol-containing reductant (R-S-S-R) in the cytoplasm. thiol-containing-reductant:hydroperoxide oxidoreductase, encoded by WP_015085383.1.
- Acetoacetate + Coenzyme M + Nicotinamide adenine dinucleotide phosphate ⇌ Carbon dioxide + Nicotinamide adenine dinucleotide phosphate - reduced + 2-(2-Oxopropylthio)ethanesulfonate in the cytoplasm. 2-mercaptoethanesulfonate,acetoacetate:NADP+ oxidoreductase, encoded by WP_015085896.1.
- proton + Nicotinamide adenine dinucleotide phosphate - reduced + Oxidized thioredoxin ⇌ Nicotinamide adenine dinucleotide phosphate + Reduced thioredoxin in the cytoplasm. Thioredoxin reductase (EC 1.8.1.9), encoded by HPAKL117_RS03920 or WP_015086135.1. MetaNetX MNXR84310.
- 2 Reduced glutathione + thiosulfate(2-) ⇌ Oxidized glutathione + Hydrogen sulfide + Sulfite in the cytoplasm. Thiosulfate thiol sulfurtransferase, encoded by HPAKL117_RS01115 or HPAKL117_RS04900. MetaNetX MNXR84885.